# Metabolic pathways - Synechococcus sp. JA-2-3B'a(2-13) (part 6 of 6)
KEGG pathway cyb01100
Organism: Synechococcus sp. JA-2-3B'a(2-13) (Prokaryotes > Bacteria > Cyanobacteriota > Synechococcus)
Derived from the reference map by orthology, which does not show that the pathway is active here.

Further reactions
Reduced FMN <=> FMN. Reduced FMN + NADP+ <=> FMN + NADPH + H+ (R05706, EC 1.5.1.38). Catalysed by FMN reductase: CYB_2096.
Reduced FMN <=> Prenylated FMNH2. Dimethylallyl phosphate + Reduced FMN <=> Prenylated FMNH2 + Orthophosphate (R11225, EC 2.5.1.129). Catalysed by flavin prenyltransferase: CYB_0223.
Molybdoenzyme molybdenum cofactor <=> Guanylyl molybdenum cofactor. Molybdoenzyme molybdenum cofactor + GTP <=> Guanylyl molybdenum cofactor + Diphosphate (R11581, EC 2.7.7.77). Catalysed by molybdenum cofactor guanylyltransferase: CYB_0375.
Dopamine <=> 3,4-Dihydroxyphenylacetaldehyde. Dopamine + H2O + Oxygen <=> 3,4-Dihydroxyphenylacetaldehyde + Ammonia + Hydrogen peroxide (R04300, EC 1.4.3.21). Catalysed by primary-amine oxidase: CYB_2794.
Propanoate <=> Propanoyl phosphate. ATP + Propanoate <=> ADP + Propanoyl phosphate (R01353, EC 2.7.2.1). Catalysed by acetate kinase: ackA.
D-Tagatose 6-phosphate <=> D-Tagatose 1,6-bisphosphate. D-Tagatose 6-phosphate + ATP <=> D-Tagatose 1,6-bisphosphate + ADP (R03236, EC 2.7.1.11). Catalysed by ATP-dependent phosphofructokinase / diphosphate-dependent phosphofructokinase: CYB_2199.
myo-Inositol 4-phosphate <=> myo-Inositol. myo-Inositol 4-phosphate + H2O <=> myo-Inositol + Orthophosphate (R01186, EC 3.1.3.25). Catalysed by myo-inositol-1(or 4)-monophosphatase: CYB_1862, CYB_2170.
N-Methylputrescine <=> 1-Methylpyrrolinium. N-Methylputrescine + Oxygen + H+ <=> 1-Methylpyrrolinium + Hydrogen peroxide + Ammonia (R04027, EC 1.4.3.21). Catalysed by primary-amine oxidase: CYB_2794.
N1-(3-Aminopropyl)agmatine <=> Spermidine. N1-(3-Aminopropyl)agmatine + H2O <=> Spermidine + Urea (R10347, EC 3.5.3.24). Catalysed by N1-aminopropylagmatine ureohydrolase: speB (CYB_1744).
3,4-Dihydroxymandelaldehyde <=> 3,4-Dihydroxyphenylethyleneglycol. 3,4-Dihydroxyphenylethyleneglycol + NAD+ <=> 3,4-Dihydroxymandelaldehyde + NADH + H+ (R04880, EC 1.1.1.1). Catalysed by acetaldehyde dehydrogenase / alcohol dehydrogenase: CYB_0241.
Creatinine <=> Creatine. Creatinine + H2O <=> Creatine (R01884, EC 3.5.2.10). Catalysed by creatinine amidohydrolase: CYB_1420.
Creatinine <=> N-Methylhydantoin. Creatinine + H2O <=> N-Methylhydantoin + Ammonia (R02922, EC 3.5.4.21). Catalysed by cytosine/creatinine deaminase: codA, CYB_1063.
N-Methylhydantoin <=> N-Carbamoylsarcosine. ATP + N-Methylhydantoin + 2 H2O <=> ADP + Orthophosphate + N-Carbamoylsarcosine (R03187, EC 3.5.2.14). Catalysed by N-methylhydantoinase A: CYB_2234; N-methylhydantoinase B: CYB_0961.
L-Glutamate 5-semialdehyde <=> L-Glutamate. L-Glutamate 5-semialdehyde + NAD+ + H2O <=> L-Glutamate + NADH + H+ (R00245, EC 1.2.1.88). Catalysed by RHH-type transcriptional regulator, proline utilization regulon repressor / proline dehydrogenase / delta 1-pyrroline-5-carboxylate dehydrogenase: CYB_0516.
3'-Phosphoadenylyl sulfate <=> Adenylyl sulfate. 3'-Phosphoadenylyl sulfate + H2O <=> Adenylyl sulfate + Orthophosphate (R00508, EC 3.1.3.7). Catalysed by 3'(2'), 5'-bisphosphate nucleotidase: cysQ (CYB_0444).
sn-Glycerol 3-phosphate <=> Glycerone phosphate. sn-Glycerol 3-phosphate + NAD+ <=> Glycerone phosphate + NADH + H+ (R00842, EC 1.1.1.94). Catalysed by glycerol-3-phosphate dehydrogenase (NAD(P)+): CYB_0350.
sn-Glycerol 3-phosphate <=> Glycerone phosphate. sn-Glycerol 3-phosphate + NADP+ <=> Glycerone phosphate + NADPH + H+ (R00844, EC 1.1.1.94). Catalysed by glycerol-3-phosphate dehydrogenase (NAD(P)+): CYB_0350.
sn-Glycerol 3-phosphate <=> 1-Acyl-sn-glycerol 3-phosphate. Acyl phosphate + sn-Glycerol 3-phosphate <=> 1-Acyl-sn-glycerol 3-phosphate + Orthophosphate (R12241, EC 2.3.1.275). Catalysed by acyl phosphate:glycerol-3-phosphate acyltransferase: CYB_0321.
1,2-Diacyl-sn-glycerol <=> Phosphatidate. ATP + 1,2-Diacyl-sn-glycerol <=> ADP + Phosphatidate (R02240, EC 2.7.1.107). Catalysed by diacylglycerol kinase (ATP): dgkA (CYB_1901).
1,2-Diacyl-sn-glycerol <=> 3-D-Glucosyl-1,2-diacylglycerol. UDP-glucose + 1,2-Diacyl-sn-glycerol <=> UDP + 3-D-Glucosyl-1,2-diacylglycerol (R02689, EC 2.4.1.336). Catalysed by 1,2-diacylglycerol 3-beta-glucosyltransferase: CYB_1788.
3-D-Glucosyl-1,2-diacylglycerol <=> 1,2-Diacyl-3-beta-D-galactosyl-sn-glycerol (R11080, EC 5.1.3.34). Catalysed by monoglucosyldiacylglycerol epimerase: CYB_1779.
N-Acetyl-D-glucosamine 6-phosphate <=> N-Acetylmuramic acid 6-phosphate. (R)-Lactate + N-Acetyl-D-glucosamine 6-phosphate <=> N-Acetylmuramic acid 6-phosphate + H2O (R08555, EC 4.2.1.126). Catalysed by N-acetylmuramic acid 6-phosphate etherase: CYB_1018.
CDP-diacylglycerol <=> Phosphatidylglycerophosphate. CDP-diacylglycerol + sn-Glycerol 3-phosphate <=> CMP + Phosphatidylglycerophosphate (R01801, EC 2.7.8.5). Catalysed by CDP-diacylglycerol---glycerol-3-phosphate 3-phosphatidyltransferase: pgsA (CYB_0492).
Phosphatidylglycerophosphate <=> Phosphatidylglycerol. Phosphatidylglycerophosphate + H2O <=> Phosphatidylglycerol + Orthophosphate (R02029, EC 3.1.3.27). Catalysed by phosphatidylglycerophosphatase: yqeG (CYB_2294).
D-Glucose 6-phosphate <=> D-Glucose. ATP + D-Glucose <=> ADP + D-Glucose 6-phosphate (R00299, EC 2.7.1.2). Catalysed by glucokinase: glk.
D-Glucose 6-phosphate <=> D-Fructose 6-phosphate (R00771, EC 5.3.1.9). Catalysed by glucose-6-phosphate isomerase: pgi.
Glutathione <=> Cys-Gly. Glutathione + H2O <=> Cys-Gly + L-Glutamate (R00494, EC 3.4.19.13). Catalysed by gamma-glutamyltranspeptidase / glutathione hydrolase: ggt (CYB_2091).
Cys-Gly <=> Glycine + L-Cysteine. Cys-Gly + H2O <=> L-Cysteine + Glycine (R00899, EC 3.4.11.1). Catalysed by leucyl aminopeptidase: CYB_1818.
Glutathione <=> (5-L-Glutamyl)-L-amino acid. Glutathione + L-Amino acid <=> Cys-Gly + (5-L-Glutamyl)-L-amino acid (R01262, EC 2.3.2.2). Catalysed by gamma-glutamyltranspeptidase / glutathione hydrolase: ggt.
Glutathione <=> R-S-Glutathione. RX + Glutathione <=> Halide + R-S-Glutathione (R03522, EC 2.5.1.18). Catalysed by glutathione S-transferase: CYB_1266.
R-S-Glutathione <=> R-S-Cysteinylglycine. R-S-Glutathione + H2O <=> R-S-Cysteinylglycine + L-Glutamate (R03916, EC 2.3.2.2). Catalysed by gamma-glutamyltranspeptidase / glutathione hydrolase: ggt.
R-S-Cysteinylglycine <=> S-Substituted L-cysteine. R-S-Cysteinylglycine + H2O <=> S-Substituted L-cysteine + Glycine (R04951, EC 3.4.11.1). Catalysed by leucyl aminopeptidase: CYB_1818.
Peptide <=> L-Proline. Peptide + H2O <=> L-Proline + Peptide (R00135, EC 3.4.11.5). Catalysed by proline iminopeptidase: pip (CYB_0956).
4-Hydroxy-2-oxoglutarate <=> Glyoxylate. 4-Hydroxy-2-oxoglutarate <=> Pyruvate + Glyoxylate (R00470, EC 4.1.3.42). Catalysed by 2-dehydro-3-deoxyphosphogluconate aldolase / (4S)-4-hydroxy-2-oxoglutarate aldolase: eda.
L-Asparagine <=> L-Aspartate. L-Asparagine + H2O <=> L-Aspartate + Ammonia (R00485, EC 3.5.1.1). Catalysed by L-asparaginase: CYB_1038; L-asparaginase / beta-aspartyl-peptidase: CYB_2005.
ITP <=> IMP. ITP + H2O <=> IMP + Diphosphate (R00720, EC 3.6.1.66). Catalysed by XTP/dITP diphosphohydrolase: rdgB.
ITP <=> IDP. ATP + IDP <=> ADP + ITP (R00722, EC 2.7.4.6). Catalysed by nucleoside-diphosphate kinase: ndk.
Ethanol <=> Acetaldehyde. Ethanol + NAD+ <=> Acetaldehyde + NADH + H+ (R00754, EC 1.1.1.1). Catalysed by acetaldehyde dehydrogenase / alcohol dehydrogenase: CYB_0241.
P1,P4-Bis(5'-uridyl) tetraphosphate <=> UTP. P1,P4-Bis(5'-uridyl) tetraphosphate + H2O <=> UTP + UMP (R00969, EC 3.6.1.17). Catalysed by bis(5'-nucleosidyl)-tetraphosphatase: CYB_2747.
Dolichyl phosphate D-mannose <=> GDP-mannose + Dolichyl phosphate. GDP-mannose + Dolichyl phosphate <=> GDP + Dolichyl phosphate D-mannose (R01009, EC 2.4.1.83). Catalysed by dolichol-phosphate mannosyltransferase: CYB_0176, CYB_0997.
D-Ribose <=> D-Ribose 5-phosphate. ATP + D-Ribose <=> ADP + D-Ribose 5-phosphate (R01051, EC 2.7.1.15). Catalysed by ribokinase: rbsK (CYB_1353).
ADP-ribose <=> D-Ribose 5-phosphate. ADP-ribose + H2O <=> AMP + D-Ribose 5-phosphate (R01054, EC 3.6.1.13, 3.6.1.-). Catalysed by ADP-ribose diphosphatase: CYB_0536.
Butanal <=> Butanoyl-CoA. Butanal + CoA + NAD+ <=> Butanoyl-CoA + NADH + H+ (R01172, EC 1.2.1.10). Catalysed by acetaldehyde dehydrogenase / alcohol dehydrogenase: CYB_0241.
P1,P4-Bis(5'-guanosyl) tetraphosphate <=> GTP. P1,P4-Bis(5'-guanosyl) tetraphosphate + H2O <=> GTP + GMP (R01232, EC 3.6.1.17). Catalysed by bis(5'-nucleosidyl)-tetraphosphatase: CYB_2747.
Acyl-[acyl-carrier protein] <=> trans-2,3-Dehydroacyl-[acyl-carrier protein]. Acyl-[acyl-carrier protein] + NADP+ <=> trans-2,3-Dehydroacyl-[acyl-carrier protein] + NADPH + H+ (R01404, EC 1.3.1.10). Catalysed by enoyl-[acyl-carrier protein] reductase I: CYB_1160.
5-Methylcytosine <=> Thymine. 5-Methylcytosine + H2O <=> Thymine + Ammonia (R01411, EC 3.5.4.1). Catalysed by cytosine/creatinine deaminase: codA, CYB_1063.
Cob(I)alamin <=> Cobamide coenzyme. ATP + Cob(I)alamin <=> Triphosphate + Cobamide coenzyme (R01492, EC 2.5.1.17). Catalysed by cob(I)alamin adenosyltransferase: CYB_1671; cob(I)alamin adenosyltransferase: cobO-1, cobO-2.
Deoxycytidine <=> dCMP. dCMP + H2O <=> Deoxycytidine + Orthophosphate (R01664, EC 3.1.3.5). Catalysed by 5'/3'-nucleotidase: surE-1, surE-2; 5'-nucleotidase / UDP-sugar diphosphatase: CYB_0274.
Pyridoxal <=> Pyridoxamine. Pyridoxamine + H2O + Oxygen <=> Pyridoxal + Ammonia + Hydrogen peroxide (R01710, EC 1.4.3.5). Catalysed by pyridoxamine 5'-phosphate oxidase: CYB_0092.
Pyridoxal <=> Pyridoxine. Pyridoxine + Oxygen <=> Pyridoxal + Hydrogen peroxide (R01711, EC 1.4.3.5). Catalysed by pyridoxamine 5'-phosphate oxidase: CYB_0092.
(R)-S-Lactoylglutathione <=> (R)-Lactate. (R)-S-Lactoylglutathione + H2O <=> Glutathione + (R)-Lactate (R01736, EC 3.1.2.6). Catalysed by hydroxyacylglutathione hydrolase: CYB_0151.
O-Acetyl-L-homoserine <=> L-Homoserine. Acetyl-CoA + L-Homoserine <=> CoA + O-Acetyl-L-homoserine (R01776, EC 2.3.1.31). Catalysed by homoserine O-acetyltransferase/O-succinyltransferase: CYB_2913.
Nicotinamide-beta-riboside <=> Nicotinamide D-ribonucleotide. Nicotinamide D-ribonucleotide + H2O <=> Nicotinamide-beta-riboside + Orthophosphate (R02323, EC 3.1.3.5). Catalysed by 5'/3'-nucleotidase: surE-1, surE-2; 5'-nucleotidase / UDP-sugar diphosphatase: CYB_0274.
Nicotinamide D-ribonucleotide <=> NAD+. ATP + Nicotinamide D-ribonucleotide <=> Diphosphate + NAD+ (R00137, EC 2.7.7.18). Catalysed by nicotinate-nucleotide adenylyltransferase: nadD.
Bilirubin <=> Biliverdin. Bilirubin + NAD+ <=> Biliverdin + NADH + H+ (R02391, EC 1.3.1.24). Catalysed by biliverdin reductase: CYB_1431.
Bilirubin <=> Biliverdin. Bilirubin + NADP+ <=> Biliverdin + NADPH + H+ (R02393, EC 1.3.1.24). Catalysed by biliverdin reductase: CYB_1431.
Deoxyuridine <=> dUMP. dUMP + H2O <=> Deoxyuridine + Orthophosphate (R02102, EC 3.1.3.5). Catalysed by 5'/3'-nucleotidase: surE-1, surE-2; 5'-nucleotidase / UDP-sugar diphosphatase: CYB_0274.
beta-D-Fructose 6-phosphate <=> alpha-D-Glucose 6-phosphate. alpha-D-Glucose 6-phosphate <=> beta-D-Fructose 6-phosphate (R02740, EC 5.3.1.9). Catalysed by glucose-6-phosphate isomerase: pgi.
2-Deoxy-D-ribose 5-phosphate <=> D-Glyceraldehyde 3-phosphate. 2-Deoxy-D-ribose 5-phosphate <=> D-Glyceraldehyde 3-phosphate + Acetaldehyde (R01066, EC 4.1.2.4). Catalysed by deoxyribose-phosphate aldolase: deoC (CYB_2558).
2-Deoxy-D-ribose 5-phosphate <=> Deoxyribose. 2-Deoxy-D-ribose 5-phosphate + ADP <=> Deoxyribose + ATP (R02750, EC 2.7.1.15). Catalysed by ribokinase: rbsK.
3-Oxoacyl-[acyl-carrier protein] <=> (3R)-3-Hydroxyacyl-[acyl-carrier protein]. (3R)-3-Hydroxyacyl-[acyl-carrier protein] + NADP+ <=> 3-Oxoacyl-[acyl-carrier protein] + NADPH + H+ (R02767, EC 1.1.1.100). Catalysed by 3-oxoacyl-[acyl-carrier protein] reductase: fabG.
(3R)-3-Hydroxyacyl-[acyl-carrier protein] <=> trans-2,3-Dehydroacyl-[acyl-carrier protein]. (3R)-3-Hydroxyacyl-[acyl-carrier protein] <=> trans-2,3-Dehydroacyl-[acyl-carrier protein] + H2O (R10208, EC 4.2.1.59). Catalysed by 3-hydroxyacyl-[acyl-carrier-protein] dehydratase: fabZ.
UDP-N-acetylmuramoyl-L-alanine <=> UDP-N-acetylmuramoyl-L-alanyl-D-glutamate. ATP + UDP-N-acetylmuramoyl-L-alanine + D-Glutamate <=> ADP + Orthophosphate + UDP-N-acetylmuramoyl-L-alanyl-D-glutamate (R02783, EC 6.3.2.9). Catalysed by UDP-N-acetylmuramoylalanine--D-glutamate ligase: murD (CYB_0292).
UDP-N-acetylmuramoyl-L-alanyl-gamma-D-glutamyl-L-lysine <=> UDPMurNAc(oyl-L-Ala-D-gamma-Glu-L-Lys-D-Ala-D-Ala). ATP + UDP-N-acetylmuramoyl-L-alanyl-gamma-D-glutamyl-L-lysine + D-Alanyl-D-alanine <=> ADP + Orthophosphate + UDPMurNAc(oyl-L-Ala-D-gamma-Glu-L-Lys-D-Ala-D-Ala) (R04573, EC 6.3.2.10). Catalysed by UDP-N-acetylmuramoyl-tripeptide--D-alanyl-D-alanine ligase: murF.
UDPMurNAc(oyl-L-Ala-D-gamma-Glu-L-Lys-D-Ala-D-Ala) <=> MurAc(oyl-L-Ala-D-gamma-Glu-L-Lys-D-Ala-D-Ala)-diphospho-undecaprenol. UDPMurNAc(oyl-L-Ala-D-gamma-Glu-L-Lys-D-Ala-D-Ala) + di-trans,poly-cis-Undecaprenyl phosphate <=> UMP + MurAc(oyl-L-Ala-D-gamma-Glu-L-Lys-D-Ala-D-Ala)-diphospho-undecaprenol (R05629, EC 2.7.8.13). Catalysed by phospho-N-acetylmuramoyl-pentapeptide-transferase: mraY.
MurAc(oyl-L-Ala-D-gamma-Glu-L-Lys-D-Ala-D-Ala)-diphospho-undecaprenol <=> Undecaprenyl-diphospho-N-acetylmuramoyl-(N-acetylglucosamine)-L-alanyl-gamma-D-glutamyl-L-lysyl-D-alanyl-D-alanine. MurAc(oyl-L-Ala-D-gamma-Glu-L-Lys-D-Ala-D-Ala)-diphospho-undecaprenol + UDP-N-acetyl-alpha-D-glucosamine <=> Undecaprenyl-diphospho-N-acetylmuramoyl-(N-acetylglucosamine)-L-alanyl-gamma-D-glutamyl-L-lysyl-D-alanyl-D-alanine + UDP (R05662, EC 2.4.1.227). Catalysed by UDP-N-acetylglucosamine--N-acetylmuramyl-(pentapeptide) pyrophosphoryl-undecaprenol N-acetylglucosamine transferase: murG.
P1,P4-Bis(5'-xanthosyl) tetraphosphate <=> XTP. P1,P4-Bis(5'-xanthosyl) tetraphosphate + H2O <=> XTP + Xanthosine 5'-phosphate (R02805, EC 3.6.1.17). Catalysed by bis(5'-nucleosidyl)-tetraphosphatase: CYB_2747.
XTP <=> Xanthosine 5'-phosphate. XTP + H2O <=> Xanthosine 5'-phosphate + Diphosphate (R02720, EC 3.6.1.66). Catalysed by XTP/dITP diphosphohydrolase: rdgB.
Pantetheine <=> Pantetheine 4'-phosphate. ATP + Pantetheine <=> ADP + Pantetheine 4'-phosphate (R02971, EC 2.7.1.33). Catalysed by type III pantothenate kinase: CYB_1510.
3-Mercaptolactate <=> Mercaptopyruvate. 3-Mercaptolactate + NAD+ <=> Mercaptopyruvate + NADH + H+ (R03104, EC 1.1.1.27). Catalysed by L-lactate dehydrogenase: CYB_2165.
UDP-N-acetylmuramoyl-L-alanine <=> UDP-N-acetylmuramate. ATP + UDP-N-acetylmuramate + L-Alanine <=> ADP + Orthophosphate + UDP-N-acetylmuramoyl-L-alanine (R03193, EC 6.3.2.8). Catalysed by UDP-N-acetylmuramate--alanine ligase: murC (CYB_1559).
2',3'-Cyclic AMP <=> 3'-AMP. 2',3'-Cyclic AMP + H2O <=> 3'-AMP (R03537, EC 3.1.4.16). Catalysed by 2',3'-cyclic-nucleotide 2'-phosphodiesterase / 3'-nucleotidase: CYB_2932.
3'-AMP <=> Adenosine. 3'-AMP + H2O <=> Adenosine + Orthophosphate (R01562, EC 3.1.3.6). Catalysed by 2',3'-cyclic-nucleotide 2'-phosphodiesterase / 3'-nucleotidase: CYB_2932; 5'/3'-nucleotidase: surE-1, surE-2.
2',3'-Cyclic UMP <=> 3'-UMP. 2',3'-Cyclic UMP + H2O <=> 3'-UMP (R03538, EC 3.1.4.16). Catalysed by 2',3'-cyclic-nucleotide 2'-phosphodiesterase / 3'-nucleotidase: CYB_2932.
3'-UMP <=> Uridine. 3'-UMP + H2O <=> Uridine + Orthophosphate (R01877, EC 3.1.3.6). Catalysed by 2',3'-cyclic-nucleotide 2'-phosphodiesterase / 3'-nucleotidase: CYB_2932; 5'/3'-nucleotidase: surE-1, surE-2.
Carbamate <=> Carbamoyl phosphate. ATP + Carbamate <=> ADP + Carbamoyl phosphate (R01395, EC 6.3.5.5). Catalysed by carbamoyl-phosphate synthase large subunit: carB; carbamoyl-phosphate synthase small subunit: carA.
L-Selenocysteine <=> L-Alanine + Hydrogen selenide. L-Selenocysteine + Reduced acceptor <=> Hydrogen selenide + L-Alanine + Acceptor (R03599, EC 4.4.1.16). Catalysed by cysteine desulfurase / selenocysteine lyase: CYB_1997.
Hydrogen selenide <=> Selenophosphoric acid. ATP + Hydrogen selenide + H2O <=> AMP + Selenophosphoric acid + Orthophosphate (R03595, EC 2.7.9.3). Catalysed by selenide, water dikinase: selD (CYB_1184).
Aminoacetone <=> Methylglyoxal. Aminoacetone + H2O + Oxygen <=> Methylglyoxal + Ammonia + Hydrogen peroxide (R02529, EC 1.4.3.21). Catalysed by primary-amine oxidase: CYB_2794.
Glutaminyl-tRNA <=> L-Glutamyl-tRNA(Gln). Glutaminyl-tRNA + L-Glutamate + Orthophosphate + ADP <=> L-Glutamyl-tRNA(Gln) + L-Glutamine + ATP + H2O (R03905, EC 6.3.5.7). Catalysed by aspartyl-tRNA(Asn)/glutamyl-tRNA(Gln) amidotransferase subunit A: gatA (CYB_1605); aspartyl-tRNA(Asn)/glutamyl-tRNA(Gln) amidotransferase subunit B: gatB (CYB_0708); aspartyl-tRNA(Asn)/glutamyl-tRNA(Gln) amidotransferase subunit C: gatC (CYB_2217).
2',3'-Cyclic CMP <=> 3'-CMP. 2',3'-Cyclic CMP + H2O <=> 3'-CMP (R03929, EC 3.1.4.16). Catalysed by 2',3'-cyclic-nucleotide 2'-phosphodiesterase / 3'-nucleotidase: CYB_2932.
3'-CMP <=> Cytidine. 3'-CMP + H2O <=> Cytidine + Orthophosphate (R02370, EC 3.1.3.6). Catalysed by 2',3'-cyclic-nucleotide 2'-phosphodiesterase / 3'-nucleotidase: CYB_2932; 5'/3'-nucleotidase: surE-1, surE-2.
Selenohomocysteine <=> L-Selenomethionine. Selenohomocysteine + 5-Methyltetrahydropteroyltri-L-glutamate <=> L-Selenomethionine + Tetrahydropteroyltri-L-glutamate (R09365, EC 2.1.1.13, 2.1.1.14). Catalysed by 5-methyltetrahydrofolate--homocysteine methyltransferase: metH; 5-methyltetrahydropteroyltriglutamate--homocysteine methyltransferase: metE.
L-Selenomethionine <=> Selenomethionyl-tRNA(Met). ATP + L-Selenomethionine + tRNA(Met) <=> AMP + Diphosphate + Selenomethionyl-tRNA(Met) (R04773, EC 6.1.1.10). Catalysed by methionyl-tRNA synthetase: metG (CYB_2229).
2',3'-Cyclic GMP <=> Guanosine 3'-phosphate. 2',3'-Cyclic GMP + H2O <=> Guanosine 3'-phosphate (R05135, EC 3.1.4.16). Catalysed by 2',3'-cyclic-nucleotide 2'-phosphodiesterase / 3'-nucleotidase: CYB_2932.
Guanosine 3'-phosphate <=> Guanosine. Guanosine 3'-phosphate + H2O <=> Guanosine + Orthophosphate (R02148, EC 3.1.3.6). Catalysed by 2',3'-cyclic-nucleotide 2'-phosphodiesterase / 3'-nucleotidase: CYB_2932; 5'/3'-nucleotidase: surE-1, surE-2.
trans-3-Chloroallyl aldehyde <=> trans-3-Chloro-2-propene-1-ol. trans-3-Chloro-2-propene-1-ol + NAD+ <=> trans-3-Chloroallyl aldehyde + NADH + H+ (R05233, EC 1.1.1.1). Catalysed by acetaldehyde dehydrogenase / alcohol dehydrogenase: CYB_0241.
cis-3-Chloroallyl aldehyde <=> cis-3-Chloro-2-propene-1-ol. cis-3-Chloro-2-propene-1-ol + NAD+ <=> cis-3-Chloroallyl aldehyde + NADH + H+ (R05234, EC 1.1.1.1). Catalysed by acetaldehyde dehydrogenase / alcohol dehydrogenase: CYB_0241.
1-Carboxybiuret <=> Urea-1,3-dicarboxylate. 1-Carboxybiuret + H2O <=> Urea-1,3-dicarboxylate + Ammonia (R12333, EC 3.5.1.131). Catalysed by 1-carboxybiuret hydrolase: CYB_2659.
Biuret <=> Urea-1-carboxylate. Biuret + H2O <=> Urea-1-carboxylate + Ammonia (R05563, EC 3.5.1.84). Catalysed by biuret amidohydrolase: CYB_0796.
Cobalt-precorrin 3 <=> Cobalt-precorrin 4. Cobalt-precorrin 3 + S-Adenosyl-L-methionine <=> Cobalt-precorrin 4 + S-Adenosyl-L-homocysteine (R05809, EC 2.1.1.131). Catalysed by cobalt-precorrin 5A hydrolase / cobalt-factor III methyltransferase / precorrin-3B C17-methyltransferase: cbiG_cobJ.
L-Allothreonine <=> Glycine. L-Allothreonine <=> Glycine + Acetaldehyde (R06171, EC 4.1.2.48). Catalysed by threonine aldolase: CYB_0540.
(R)-Lipoate <=> Lipoyl-AMP. ATP + (R)-Lipoate <=> Diphosphate + Lipoyl-AMP (R07770, EC 6.3.1.20). Catalysed by lipoate---protein ligase: CYB_1281.
Chlorophyll b <=> Chlorophyllide b. Chlorophyllide b + Phytyl diphosphate <=> Chlorophyll b + Diphosphate (R09067, EC 2.5.1.62). Catalysed by chlorophyll/bacteriochlorophyll a synthase: chlG.
Linamarin <=> Acetone cyanohydrin. Linamarin + H2O <=> Acetone cyanohydrin + beta-D-Glucose (R10040, EC 3.2.1.21). Catalysed by beta-glucosidase: CYB_0668.
L-Allothreonine <=> L-2-Amino-3-oxobutanoic acid. L-Allothreonine + NADP+ <=> L-2-Amino-3-oxobutanoic acid + NADPH + H+ (R10851, EC 1.1.1.381). Catalysed by 3-hydroxy acid dehydrogenase / malonic semialdehyde reductase: CYB_0857.
(S)-2-Aminobutanoate <=> 2-Oxobutanoate. (S)-2-Aminobutanoate + 2-Oxoglutarate <=> 2-Oxobutanoate + L-Glutamate (R10991, EC 2.6.1.42). Catalysed by branched-chain amino acid aminotransferase: ilvE.
gamma-L-Glutamyl-L-2-aminobutyrate <=> Ophthalmate. ATP + gamma-L-Glutamyl-L-2-aminobutyrate + Glycine <=> ADP + Orthophosphate + Ophthalmate (R10994, EC 6.3.2.3). Catalysed by glutathione synthase: gshB.
(R)-Lipoate <=> Enzyme N6-(lipoyl)lysine. ATP + (R)-Lipoate + [Lipoyl-carrier protein]-L-lysine <=> Protein N6-(lipoyl)lysine + AMP + Diphosphate (R11143, EC 6.3.1.20). Catalysed by lipoate---protein ligase: CYB_1281.
Acyl-[acyl-carrier protein] <=> Acyl phosphate. Acyl-[acyl-carrier protein] + Orthophosphate <=> Acyl phosphate + Acyl-carrier protein (R12240, EC 2.3.1.274). Catalysed by phosphate acyltransferase: plsX (CYB_2341).
(R)-Lipoate <=> Lipoylprotein. ATP + (R)-Lipoate + Glycine cleavage system H <=> Lipoylprotein + AMP + Diphosphate (R12433, EC 6.3.1.20). Catalysed by lipoate---protein ligase: CYB_1281.
Dihydrolipoate <=> Dihydrolipoyl-AMP. ATP + Dihydrolipoate <=> Dihydrolipoyl-AMP + Diphosphate (R12434). Catalysed by lipoate---protein ligase: CYB_1281.
Daidzin <=> Daidzein. Daidzin + H2O <=> Daidzein + beta-D-Glucose (R13051, EC 3.2.1.21). Catalysed by beta-glucosidase: CYB_0668.
Triuret <=> 1-Carboxybiuret. Triuret + H2O <=> 1-Carboxybiuret + Ammonia (R13636, EC 3.5.2.-). Catalysed by triuret hydrolase: CYB_0796.
Acyl-[acyl-carrier protein] + Malonyl-[acyl-carrier protein] <=> 3-Oxoacyl-[acyl-carrier protein] + CO2 + Acyl-carrier protein (R02768, EC 2.3.1.179). Catalysed by 3-oxoacyl-[acyl-carrier-protein] synthase II: fabF.

Other genes on the map
apcA (CYB_1438): allophycocyanin, alpha subunit [K02092]
apcB-1 (CYB_1439): allophycocyanin, beta subunit [K02093]
apcC (CYB_1440): phycobilisome 7.8 kDa linker polypeptide, allophycocyanin-associated, core [K02094]
apcD (CYB_0186): allophycocyanin alpha, B subunit [K02095]
CYB_0431: putative phycobilisome 120 kDa linker polypeptide, core [K02096]
apcB-2 (CYB_2211): allophycocyanin, beta subunit [K02097]
atpB (CYB_2679): ATP synthase F0, A subunit [K02108]
atpF (CYB_2675): ATP synthase F0, B subunit [K02109]
CYB_2676: ATP synthase F0, B' subunit [K02109]
atpE (CYB_2677): ATP synthase F0, C subunit [K02110]
atpA (CYB_2673): ATP synthase F1, alpha subunit [K02111; EC 7.1.2.2, 7.2.2.1]
atpD (CYB_2502): ATP synthase F1, beta subunit [K02112; EC 7.1.2.2, 7.2.2.1]
atpH (CYB_2674): ATP synthase F1, delta subunit [K02113]
atpC (CYB_2222): ATP synthase F1, epsilon subunit [K02114]
atpG (CYB_2672): ATP synthase F1, gamma subunit [K02115]
ctaD (CYB_2698): cytochrome c oxidase, subunit I [K02274; EC 7.1.1.9]
coxB (CYB_2697): cytochrome c oxidase, subunit II [K02275; EC 7.1.1.9]
ctaE (CYB_2700): cytochrome c oxidase, subunit III [K02276; EC 7.1.1.9]
cpcA-1 (CYB_0940): phycocyanin, alpha subunit [K02284]
cpcA-2 (CYB_2738): phycocyanin, alpha subunit [K02284]
cpcB-1 (CYB_0939): phycocyanin, beta subunit [K02285]
cpcB-2 (CYB_2740): phycocyanin, beta subunit [K02285]
cpcC (CYB_2737): phycobilisome 32.1 kDa linker polypeptide, phycocyanin-associated, rod [K02286]
CYB_0170: CpcD/allophycocyanin linker domain protein [K02287]
cpcD (CYB_0941): phycobilisome 8.9 kDa linker polypeptide, phycocyanin-associated, rod [K02287]
cpcE-1 (CYB_0942): phycocyanin alpha subunit phycocyanobilin lyase, CpcE subunit [K02288; EC 4.4.1.32]
cpcE-2 (CYB_2736): phycocyanin alpha subunit phycocyanobilin lyase, CpcE subunit [K02288; EC 4.4.1.32]
cpcF (CYB_0943): phycocyanin alpha subunit phycocyanobilin lyase, CpcF subunit [K02289; EC 4.4.1.32]
cpcG1 (CYB_0944): phycobilisome rod-core linker polypeptide cpcG1 [K02290]
petA (CYB_1621): apocytochrome F [K02634]
petB (CYB_1629): cytochrome b6 [K02635]
petD (CYB_1630): cytochrome b6-f complex, subunit IV [K02637]
petE (CYB_1803): plastocyanin [K02638]
CYB_0405: ferredoxin, 2Fe-2S [K02639]
CYB_1598: ferredoxin, 2Fe-2S [K02639]
CYB_2282: ferredoxin, 2Fe-2S [K02639]
CYB_2831: ferredoxin, 2Fe-2S [K02639]
petG (CYB_2426): cytochrome b6-f complex, subunit V [K02640]
petH (CYB_2882): ferredoxin--NADP reductase [K02641; EC 1.18.1.2]
petM (CYB_0855): cytochrome b6-f complex, subunit VII [K02643]
psaD (CYB_2253): photosystem I reaction center subunit II [K02692]
psaE (CYB_1245): photosystem I reaction center subunit IV [K02693]
psaF (CYB_2824): photosystem I reaction center subunit III [K02694]
psaI (CYB_1500): photosystem I reaction center subunit VIII [K02696]
psaJ (CYB_2825): photosystem I reaction center subunit IX [K02697]
psaK (CYB_0103): photosystem I reaction center protein PsaK [K02698]
psaL-1 (CYB_1499): photosystem I reaction center subunit XI [K02699]
psaL-2 (CYB_2826): photosystem I reaction center subunit XI [K02699]
psaM (CYB_2809): photosystem I reaction center subunit XII [K02700]
psbB (CYB_0281): photosystem II P680 chlorophyll A apoprotein [K02704]
psbC (CYB_0853): photosystem II 44 kDa subunit reaction center protein [K02705]
CYB_2266: photosystem II protein, PsbB/PsbC family [K02705]
CYB_2268: photosystem II protein, PsbB/PsbC family [K02705]
psbE (CYB_1495): cytochrome b559, alpha subunit [K02707]
psbF (CYB_1496): cytochrome b559, beta subunit [K02708]
psbH (CYB_1373): photosystem II reaction center protein PsbH [K02709]
psbI (CYB_2458): photosystem II reaction center protein PsbI [K02710]
psbJ (CYB_1498): photosystem II reaction center protein PsbJ [K02711]
psbK (CYB_0104): photosystem II reaction center protein PsbK [K02712]
psbL (CYB_1497): photosystem II reaction center protein PsbL [K02713]
psbO (CYB_1551): photosystem II manganese-stabilizing protein [K02716]
psbP (CYB_0129): photosystem II oxygen evolving complex protein PsbP [K02717]
psbT (CYB_0282): photosystem II reaction center protein PsbT [K02718]
psbU (CYB_0136): photosystem II 12 kDa extrinsic protein PsbU [K02719]
CYB_2537: cytochrome c550 [K02720]
CYB_2539: cytochrome, putative [K02720]
psbX (CYB_0812): photosystem II reaction center protein PsbX [K02722]
psbY (CYB_0673): photosystem II protein PsbY [K02723]
CYB_2057: YCF9, conserved hypothetical protein [K02724]
CYB_0996: penicillin-binding protein [K03587; EC 3.4.16.4]
CYB_2711: pyridine nucleotide-disulphide oxidoreductase [K03885; EC 1.6.5.9]
CYB_1246: penicillin-binding protein [K05364]
CYB_0568: putative phycobilisome linker polypeptide [K05378]
CYB_0895: penicillin-binding protein [K05515; EC 3.4.16.4]
CYB_1058: D-alanyl-D-alanine carboxypeptidase [K07260; EC 3.4.17.14]
CYB_0963: putative photosystem II protein [K08902]
psbW (CYB_1606): photosystem II reaction center protein PsbW [K08903]
petJ (CYB_1519): cytochrome c6 [K08906]
CYB_0863: acyl-coenzyme A:6-aminopenicillanic acid acyl-transferase family protein [K19200]

Modules complete in this genome
Lysine biosynthesis, DAP aminotransferase pathway, aspartate => lysine (M00527)
Tocopherol/tocotorienol biosynthesis, homogentisate + phytyl/geranylgeranyl-PP => tocopherol/tocotorienol (M00112)
Valine/isoleucine biosynthesis, pyruvate => valine / 2-oxobutanoate => isoleucine (M00019)
Cysteine biosynthesis, serine => cysteine (M00021)
Tryptophan biosynthesis, chorismate => tryptophan (M00023)
C10-C20 isoprenoid biosynthesis, bacteria (M00364)
Ornithine biosynthesis, glutamate => ornithine (M00028)
De novo purine biosynthesis, PRPP + glutamine => IMP (M00048)
Adenine ribonucleotide biosynthesis, IMP => ADP,ATP (M00049)
Guanine ribonucleotide biosynthesis, IMP => GDP,GTP (M00050)
Pyrimidine ribonucleotide biosynthesis, UMP => UDP/UTP,CDP/CTP (M00052)
beta-Oxidation, acyl-CoA synthesis (M00086)
Polyamine biosynthesis, arginine => agmatine => putrescine => spermidine (M00133)
NAD(P)H:quinone oxidoreductase, chloroplasts and cyanobacteria (M00145)
Citrate cycle, first carbon oxidation, oxaloacetate => 2-oxoglutarate (M00010)
Glycolysis, core module involving three-carbon compounds (M00002)
Pentose phosphate pathway (Pentose phosphate cycle) (M00004)
PRPP biosynthesis, ribose-5P => PRPP (M00005)
Pentose phosphate pathway, oxidative phase, glucose-6P => ribulose-5P (M00006)
Glycolysis (Embden-Meyerhof pathway), glucose => pyruvate (M00001)
NAD biosynthesis, aspartate => quinolinate => NAD (M00115)
Pentose phosphate pathway, non-oxidative phase, fructose-6P => ribose-5P (M00007)
Proline biosynthesis, glutamate => proline (M00015)
Threonine biosynthesis, aspartate => homoserine => threonine (M00018)
Coenzyme A biosynthesis, pantothenate => CoA (M00120)
Heme biosynthesis, plants and bacteria, glutamate => heme (M00121)
C5 isoprenoid biosynthesis, non-mevalonate pathway (M00096)
Lycopene biosynthesis, geranylgeranyl-PP => lycopene (M00097)
Assimilatory sulfate reduction, sulfate => H2S (M00176)
Cytochrome c oxidase, prokaryotes (M00155)
UDP-Glc biosynthesis, Glc => UDP-Glc (M00549)
Glycine cleavage system (M00621)
Assimilatory nitrate reduction, nitrate => ammonia (M00531)
F-type ATPase, prokaryotes and chloroplasts (M00157)
Leucine biosynthesis, 2-oxoisovalerate => 2-oxoisocaproate (M00432)
Fatty acid biosynthesis, initiation (M00082)
Fatty acid biosynthesis, elongation (M00083)
Photosystem II (M00161)
Pyruvate oxidation, pyruvate => acetyl-CoA (M00307)
Photosystem I (M00163)
Reductive pentose phosphate cycle (Calvin cycle) (M00165)
Nitrogen fixation, nitrogen => ammonia (M00175)
Arginine biosynthesis, ornithine => arginine (M00844)
Glycogen biosynthesis, glucose-1P => glycogen/starch (M00854)
Lipoic acid biosynthesis, plants and bacteria, octanoyl-ACP => dihydrolipoyl-E2/H (M00881)
Molybdenum cofactor biosynthesis, GTP => molybdenum cofactor (M00880)
Proline degradation, proline => glutamate (M00970)
GDP-L-Fuc biosynthesis, GDP-Man => GDP-L-Fuc (M01016)
UDP-Xyl/L-Ara biosynthesis, UDP-Glc => UDP-Xyl => UDP-L-Ala (M00997)
Sulfoquinovosyldiacylglycerol (SQDG) biosynthesis, glucose-1P => SQDG (M01048)
Ornithine-ammonia cycle (M00978)
Zeaxanthin biosynthesis, lycopene => beta-carotene => zeaxanthin (M01045)
